One subsystem of 2702.148 (emmamglass/bacterialvaginosis_interactions), a genome-scale metabolic model of Gardnerella vaginalis: 4 reactions and 6 genes.
The model file names no subsystems; reactions are grouped by the subsystem or pathway that their identifiers have in BiGG, VMH, KEGG or MetaCyc, so a group may be only a fragment of its pathway.
The model names genes by KEGG entries, such as gom:D7316_01316. These are probably homologs, not this organism's own genes.

- Glycerol-3-phosphate + H2O -> Glycerol + Phosphate in the cytosol. Sn-Glycerol-3-Phosphate Phosphohydrolase (EC 3.1.3.21), encoded by gom:D7316_01316 or gva:HMPREF0424_0678.
- Diglucosyl-diacylglycerol + Phosphatidylglycerol <-> Glycerophosphoglycoglycerolipid + 1,2-Diacyl-sn-glycerol in the cytosol. Phosphatidylglycerol:Membrane-Derived-Oligosaccharide-D-Glucose Glycerophosphotransferase (EC 2.7.8.20), encoded by clj:CLJU_c08770.
- ATP + 1,2-Diacyl-sn-glycerol <-> ADP + H+ + 1,2-diacyl-sn-glycerol 3-phosphate in the cytosol. ATP:1,2-diacylglycerol 3-phosphotransferase (EC 2.7.1.107), encoded by apr:Apre_0330 or bado:BBMN23_0398.
- UDP-glucose + 1,2-Diacyl-sn-glycerol <-> Glcbeta1->3acyl2Gro + UDP in the cytosol. UDPglucose:1,2-diacylglycerol 3-D-glucosyltransferase (EC 2.4.1.157, 2.4.1.336), encoded by gva:HMPREF0424_1138.

Genes: gom:D7316_01316, gva:HMPREF0424_0678, clj:CLJU_c08770, apr:Apre_0330, bado:BBMN23_0398, gva:HMPREF0424_1138

Subsystem: Glycerolipid metabolism